Porphyrin and chlorophyll metabolism in Saccharomyces cerevisiae S288C
Subsystem of tarmodcandida (hongzhonglu/AlphaGEM), a genome-scale metabolic model of Saccharomyces cerevisiae S288C. It holds 16 reactions and 19 genes.

- H+ + L-glycine + succinyl-CoA => 5-aminolevulinate + CO2 + CoA in the mitochondrion. 5-aminolevulinate synthase (EC 2.3.1.37), encoded by O94069. KEGG R00830; MetaNetX MNXR95695.
- 2 5-aminolevulinate => H+ + 2 H2O + porphobilinogen in the cytosol. porphobilinogen synthase (EC 4.2.1.24), encoded by A0A1D8PGU4. KEGG R00036; MetaNetX MNXR103095.
- H2O + 4 porphobilinogen => 4 ammonium + preuroporphyrinogen in the cytosol. hydroxymethylbilane synthase (EC 2.5.1.61), encoded by O94048. KEGG R00084; MetaNetX MNXR100658.
- preuroporphyrinogen => H2O + uroporphyrinogen III in the cytosol. uroporphyrinogen-III synthase (EC 4.2.1.75), encoded by A0A1D8PIS5. KEGG R03165; MetaNetX MNXR105139.
- 4 H+ + uroporphyrinogen III => 4 CO2 + coproporphyrinogen III in the cytosol. uroporphyrinogen decarboxylase (uroporphyrinogen III) (EC 4.1.1.37), encoded by Q5A5N0. KEGG R03197; MetaNetX MNXR105140.
- coproporphyrinogen III + 2 H+ + oxygen => 2 CO2 + 2 H2O + protoporphyrinogen in the cytosol. coproporphyrinogen oxidase (O2 required) (EC 1.3.3.3), encoded by Q59MR4. KEGG R03220; MetaNetX MNXR96880.
- 2 S-adenosyl-L-methionine + uroporphyrinogen III => H+ + precorrin-2 + 2 S-adenosyl-L-homocysteine in the cytosol. uroporphyrinogen methyltransferase (EC 2.1.1.107), encoded by A0A1D8PGS2. KEGG R03194; MetaNetX MNXR105137.
- NAD + precorrin-2 => 2 H+ + NADH + sirohydrochlorin in the cytosol. sirohydrochlorin dehydrogenase (EC 1.3.1.76, 4.99.1.4), encoded by Q5ADR1. PMID 11980703. KEGG R03947; MetaNetX MNXR104373. model.S(601,765) curated (PR #222)
- iron(2+) + sirohydrochlorin => 2 H+ + siroheme in the cytosol. sirohydrochlorin ferrochetalase (EC 1.3.1.76, 4.99.1.4), encoded by Q5ADR1. PMID 11980703. KEGG R02864; MetaNetX MNXR104375. model.S(601,766) curated (PR #222)
- 3 oxygen + 2 protoporphyrinogen => 6 H2O + 2 protoporphyrin in the mitochondrion. protoporphyrinogen oxidase (EC 1.3.3.4), encoded by A0A1D8PEF0. KEGG R03222; MetaNetX MNXR103132.
- iron(2+) + protoporphyrin => ferroheme b + 2 H+ in the mitochondrion. ferrochelatase (EC 4.99.1.1), encoded by Q59U72. KEGG R00310; MetaNetX MNXR99471.
- farnesyl diphosphate + ferroheme b + H2O => diphosphate + heme o in the mitochondrion. Heme O synthase (EC 2.5.1.-), encoded by A0A1D8PNE8. PMID 11788607. KEGG R07411; MetaNetX MNXR100596.
- heme o + NADH + oxygen => H2O + heme a + NAD in the mitochondrion. heme O monooxygenase (EC 1.18.1.6), encoded by A0A1D8PPE8 or (A0A1D8PH88 and A0A1D8PJS2). PMID 11788607. MetaNetX MNXR100595.
- Cytochrome c <=> ferroheme b + Apocytochrome c in the mitochondrion. Cytochrome c apocytochrome-c-lyase (EC 4.4.1.17, 4.4.1.-), encoded by A0A1D8PN32 or Q5AMR8. KEGG R02480; MetaNetX MNXR138510. added after new annotation (PR #142) | MetaNetX ID curated (PR #220)
- 4 H+ + 4 iron(2+) + oxygen <=> 2 H2O + 4 iron(3+) in the mitochondrion. Fe(II):oxygen oxidoreductase; Fe2+:oxygen oxidoreductase (EC 1.16.3.1), encoded by Q59PA3. KEGG R00078; MetaNetX MNXR99561. added after new annotation (PR #142)
- NADPH [cytosol] + 2 iron(3+) [extracellular space] <=> H+ [cytosol] + 2 iron(2+) [cytosol] + NADP(+) [cytosol]. Fe(II):NADP+ oxidoreductase (EC 1.16.1.7), encoded by Q5APC2 or A0A1D8PQM2. KEGG R09541; MetaNetX MNXR112960. added after new annotation (PR #142)